Pathogenic Escherichia coli infection - Escherichia coli O9 HS (commensal)
KEGG pathway ecx05130
Organism: Escherichia coli O9 HS (commensal) (Prokaryotes > Bacteria > Enterobacteria > Escherichia)
The steps and any description are KEGG's general ones. This genome's genes are matched to them by orthology.
Class: Human Diseases > Infectious disease: bacterial

[Genes]
- gapC (EcHS_A1499): glyceraldehyde-3-phosphate dehydrogenase (phosphorylating) [K00134; EC 1.2.1.12]
- gapA (EcHS_A1864): glyceraldehyde-3-phosphate dehydrogenase (phosphorylating) [K00134; EC 1.2.1.12]
- eprI (EcHS_A3010): type III secretion apparatus needle protein [K03221]
- eprJ (EcHS_A3009): type III secretion apparatus protein EprJ [K22487]
